Biosynthesis of amino acids - Anas platyrhynchos (mallard)
KEGG pathway apla01230
Organism: Anas platyrhynchos (mallard) (Eukaryotes > Animals > Birds > Anseriformes)
The steps and any description are KEGG's general ones. This genome's genes are matched to them by orthology.
Class: Pathway map

This map presents a modular architecture of the biosynthesis pathways of twenty amino acids, which may be viewed as consisting of the core part and its extensions. The core part is the KEGG module for conversion of three-carbon compounds from glyceraldehyde-3P to pyruvate, together with the pathways around serine and glycine. This KEGG module is the most conserved one in the KEGG MODULE database and is found in almost all the completely sequenced genomes. The extensions are the pathways containing the reaction modules RM001, RM033, RM032, and RM002 for biosynthesis of branched-chain amino acids (left) and basic amino acids (bottom), and the pathways for biosynthesis of histidine and aromatic amino acids (top right). It is interesting to note that the so-called essential amino acids that cannot be synthesized in human and other organisms generally appear in these extensions. Furthermore, the bottom extension of basic amino acids appears to be most divergent containing multiple pathways for lysine biosynthesis and multiple gene sets for arginine biosynthesis.

## Glycolysis, core module involving three-carbon compounds (module M00002, complete in this genome)
(1) Glycerone phosphate <=> D-Glyceraldehyde 3-phosphate. D-Glyceraldehyde 3-phosphate <=> Glycerone phosphate (R01015, EC 5.3.1.1). Catalysed by triosephosphate isomerase (TIM): TPI1 (101790798).
(2) D-Glyceraldehyde 3-phosphate <=> 3-Phospho-D-glyceroyl phosphate. D-Glyceraldehyde 3-phosphate + Orthophosphate + NAD+ <=> 3-Phospho-D-glyceroyl phosphate + NADH + H+ (R01061, EC 1.2.1.12). Catalysed by glyceraldehyde 3-phosphate dehydrogenase (phosphorylating): GAPDH (101803965).
(3) 3-Phospho-D-glyceroyl phosphate <=> 3-Phospho-D-glycerate. ATP + 3-Phospho-D-glycerate <=> ADP + 3-Phospho-D-glyceroyl phosphate (R01512, EC 2.7.2.3). Catalysed by phosphoglycerate kinase: PGK1 (101794991).
(4) 3-Phospho-D-glycerate <=> 2-Phospho-D-glycerate. 2-Phospho-D-glycerate <=> 3-Phospho-D-glycerate (R01518, EC 5.4.2.11). Catalysed by 2,3-bisphosphoglycerate-dependent phosphoglycerate mutase: PGAM1 (119717297).
(5) 2-Phospho-D-glycerate <=> Phosphoenolpyruvate. 2-Phospho-D-glycerate <=> Phosphoenolpyruvate + H2O (R00658, EC 4.2.1.11). Catalysed by enolase 1/2/3: ENO2 (101790984), ENO1 (101793724); enolase 4: ENO4 (101803706).
(6) Phosphoenolpyruvate => Pyruvate. ATP + Pyruvate <=> ADP + Phosphoenolpyruvate (R00200, EC 2.7.1.40). Catalysed by pyruvate kinase: PKM (101790726).

## Urea cycle (module M00029, complete in this genome)
(1) Ammonia => Carbamoyl phosphate. 2 ATP + Ammonia + CO2 + H2O <=> 2 ADP + Orthophosphate + Carbamoyl phosphate (R00149, EC 6.3.4.16). Catalysed by carbamoyl-phosphate synthase (ammonia): CPS1 (101797791).
(2) Carbamoyl phosphate + L-Ornithine => L-Citrulline. Carbamoyl phosphate + L-Ornithine <=> Orthophosphate + L-Citrulline (R01398, EC 2.1.3.3). Catalysed by ornithine carbamoyltransferase: OTC (101792882).
(3) L-Citrulline + L-Aspartate => N-(L-Arginino)succinate. ATP + L-Citrulline + L-Aspartate <=> AMP + Diphosphate + N-(L-Arginino)succinate (R01954, EC 6.3.4.5). Catalysed by argininosuccinate synthase: ASS1 (101794186).
(4) N-(L-Arginino)succinate => L-Arginine + Fumarate. N-(L-Arginino)succinate <=> Fumarate + L-Arginine (R01086, EC 4.3.2.1). Catalysed by argininosuccinate lyase: ASL (101796068), 101804602.
(5) L-Arginine => L-Ornithine + Urea. L-Arginine + H2O <=> L-Ornithine + Urea (R00551, EC 3.5.3.1). Catalysed by arginase: ARG2 (101796754).

## Pentose phosphate pathway, non-oxidative phase, fructose-6P => ribose-5P (module M00007, complete in this genome)
(1) D-Fructose 6-phosphate + D-Glyceraldehyde 3-phosphate <=> D-Erythrose 4-phosphate + D-Xylulose 5-phosphate (R01067, EC 2.2.1.1). Catalysed by transketolase: TKT (101803500).
(2) D-Erythrose 4-phosphate + D-Fructose 6-phosphate <=> Sedoheptulose 7-phosphate + D-Glyceraldehyde 3-phosphate. Sedoheptulose 7-phosphate + D-Glyceraldehyde 3-phosphate <=> D-Erythrose 4-phosphate + D-Fructose 6-phosphate (R08575, EC 2.2.1.2). Catalysed by transaldolase: TALDO1 (101796720).
(3) Sedoheptulose 7-phosphate + D-Glyceraldehyde 3-phosphate <=> D-Ribose 5-phosphate + D-Xylulose 5-phosphate (R01641, EC 2.2.1.1). Catalysed by transketolase: TKT.
(4) D-Xylulose 5-phosphate <=> D-Ribulose 5-phosphate. D-Ribulose 5-phosphate <=> D-Xylulose 5-phosphate (R01529, EC 5.1.3.1). Catalysed by ribulose-phosphate 3-epimerase: RPE (101801525).
(5) D-Ribulose 5-phosphate <=> D-Ribose 5-phosphate. D-Ribose 5-phosphate <=> D-Ribulose 5-phosphate (R01056, EC 5.3.1.6). Catalysed by ribose 5-phosphate isomerase A: RPIA (101801273).

## Citrate cycle, first carbon oxidation, oxaloacetate => 2-oxoglutarate (module M00010, complete in this genome)
(1) Oxaloacetate + Acetyl-CoA => Citrate. Citrate + CoA <=> Acetyl-CoA + H2O + Oxaloacetate (R00351, EC 2.3.3.1). Catalysed by citrate synthase: CS (119714631).
(2) Citrate => Isocitrate. Citrate <=> cis-Aconitate + H2O (R01325, EC 4.2.1.3). Catalysed by aconitate hydratase: ACO1 (101789751), ACO2 (101794896). Then: Isocitrate <=> cis-Aconitate + H2O (R01900, EC 4.2.1.3). Catalysed by aconitate hydratase: ACO1, ACO2. Alternatively: Citrate <=> Isocitrate (R01324, EC 4.2.1.3). Catalysed by aconitate hydratase: ACO1, ACO2.
(3) Isocitrate => 2-Oxoglutarate. Isocitrate + NADP+ <=> Oxalosuccinate + NADPH + H+ (R01899, EC 1.1.1.42). Catalysed by isocitrate dehydrogenase: IDH1 (101801445), IDH2 (113844902). Then: Oxalosuccinate <=> 2-Oxoglutarate + CO2 (R00268, EC 1.1.1.42). Catalysed by isocitrate dehydrogenase: IDH1, IDH2. Alternatively: Isocitrate + NADP+ <=> 2-Oxoglutarate + CO2 + NADPH + H+ (R00267, EC 1.1.1.42). Catalysed by isocitrate dehydrogenase: IDH1, IDH2. Alternatively: Isocitrate + NAD+ <=> 2-Oxoglutarate + CO2 + NADH + H+ (R00709, EC 1.1.1.41). Catalysed by isocitrate dehydrogenase (NAD+): IDH3A (101795551), IDH3B (110353412).

## Serine biosynthesis, glycerate-3P => serine (module M00020, complete in this genome)
(1) 3-Phospho-D-glycerate <=> 3-Phosphonooxypyruvate. 3-Phospho-D-glycerate + NAD+ <=> 3-Phosphonooxypyruvate + NADH + H+ (R01513, EC 1.1.1.95). Catalysed by D-3-phosphoglycerate dehydrogenase / 2-oxoglutarate reductase: PHGDH (101800594).
(2) 3-Phosphonooxypyruvate <=> O-Phospho-L-serine. O-Phospho-L-serine + 2-Oxoglutarate <=> 3-Phosphonooxypyruvate + L-Glutamate (R04173, EC 2.6.1.52). Catalysed by phosphoserine aminotransferase: PSAT1 (101794860).
(3) O-Phospho-L-serine => L-Serine. O-Phospho-L-serine + H2O <=> L-Serine + Orthophosphate (R00582, EC 3.1.3.3). Catalysed by phosphoserine phosphatase: PSPH (101792685).

## Proline biosynthesis, glutamate => proline (module M00015, complete in this genome)
(1) L-Glutamate => L-Glutamyl 5-phosphate. ATP + L-Glutamate <=> ADP + L-Glutamyl 5-phosphate (R00239, EC 2.7.2.11). Catalysed by delta-1-pyrroline-5-carboxylate synthetase: ALDH18A1 (101804818).
(2) L-Glutamyl 5-phosphate => L-Glutamate 5-semialdehyde. L-Glutamate 5-semialdehyde + Orthophosphate + NADP+ <=> L-Glutamyl 5-phosphate + NADPH + H+ (R03313, EC 1.2.1.41). Catalysed by delta-1-pyrroline-5-carboxylate synthetase: ALDH18A1.
(3) L-Glutamate 5-semialdehyde => (S)-1-Pyrroline-5-carboxylate. L-Glutamate 5-semialdehyde <=> (S)-1-Pyrroline-5-carboxylate + H2O (R03314). Non-enzymatic.
(4) (S)-1-Pyrroline-5-carboxylate => L-Proline. L-Proline + NADP+ <=> (S)-1-Pyrroline-5-carboxylate + NADPH + H+ (R01251, EC 1.5.1.2). Catalysed by pyrroline-5-carboxylate reductase: PYCR3 (101792207), PYCR1 (101794049).

## Cysteine biosynthesis, homocysteine + serine => cysteine (module M00338, complete in this genome)
(1) L-Serine + L-Homocysteine => L-Cystathionine. L-Serine + L-Homocysteine <=> L-Cystathionine + H2O (R01290, EC 4.2.1.22). Catalysed by cystathionine beta-synthase: 101797717, 101798015.
(2) L-Cystathionine => L-Cysteine. L-Cystathionine + H2O <=> L-Cysteine + Ammonia + 2-Oxobutanoate (R01001, EC 4.4.1.1). Catalysed by cystathionine gamma-lyase: CTH (101795717).

## Further reactions
* 3-Methyl-2-oxobutanoic acid <=> L-Valine. L-Valine + 2-Oxoglutarate <=> 3-Methyl-2-oxobutanoic acid + L-Glutamate (R01214, EC 2.6.1.42). Catalysed by branched-chain amino acid aminotransferase: BCAT1 (101799002).
* (S)-3-Methyl-2-oxopentanoic acid <=> L-Isoleucine. L-Isoleucine + 2-Oxoglutarate <=> (S)-3-Methyl-2-oxopentanoic acid + L-Glutamate (R02199, EC 2.6.1.42). Catalysed by branched-chain amino acid aminotransferase: BCAT1.
* L-Homocysteine => L-Methionine. 5-Methyltetrahydrofolate + L-Homocysteine <=> Tetrahydrofolate + L-Methionine (R00946, EC 2.1.1.13). Catalysed by 5-methyltetrahydrofolate--homocysteine methyltransferase: MTR (101793722).
* L-Threonine => 2-Oxobutanoate. L-Threonine <=> 2-Oxobutanoate + Ammonia (R00996, EC 4.3.1.19). Catalysed by threonine dehydratase: 101802992; L-serine/L-threonine ammonia-lyase: SDSL (113845347).
* L-Methionine => S-Adenosyl-L-methionine. Orthophosphate + Diphosphate + S-Adenosyl-L-methionine <=> ATP + L-Methionine + H2O (R00177, EC 2.5.1.6). Catalysed by S-adenosylmethionine synthetase: 101790524, MAT1A (101799171), MAT2B (101799886), MAT2A (119713458).
* N-Acetylornithine => L-Ornithine. N-Acetylornithine + H2O <=> Acetate + L-Ornithine (R00669, EC 3.5.1.14). Catalysed by aminoacylase: ACY1 (101803141).
* D-Fructose 6-phosphate <=> D-Fructose 1,6-bisphosphate. ATP + D-Fructose 6-phosphate <=> ADP + D-Fructose 1,6-bisphosphate (R00756, EC 2.7.1.11). Catalysed by 6-phosphofructokinase 1: PFKL (101800081), PFKP (101804181).
* D-Fructose 1,6-bisphosphate <=> D-Glyceraldehyde 3-phosphate. D-Fructose 1,6-bisphosphate <=> Glycerone phosphate + D-Glyceraldehyde 3-phosphate (R01068, EC 4.1.2.13). Catalysed by fructose-bisphosphate aldolase, class I: ALDOB (101796090), ALDOC (101796782).
* Phenylpyruvate => L-Phenylalanine. L-Phenylalanine + 2-Oxoglutarate <=> Phenylpyruvate + L-Glutamate (R00694, EC 2.6.1.1). Catalysed by aspartate aminotransferase, cytoplasmic: GOT1 (101803039); aspartate aminotransferase, mitochondrial: GOT2 (101803134).
* 3-(4-Hydroxyphenyl)pyruvate => L-Tyrosine. L-Tyrosine + 2-Oxoglutarate <=> 3-(4-Hydroxyphenyl)pyruvate + L-Glutamate (R00734, EC 2.6.1.1). Catalysed by aspartate aminotransferase, cytoplasmic: GOT1; aspartate aminotransferase, mitochondrial: GOT2.
* D-Ribose 5-phosphate => 5-Phospho-alpha-D-ribose 1-diphosphate. ATP + D-Ribose 5-phosphate <=> AMP + 5-Phospho-alpha-D-ribose 1-diphosphate (R01049, EC 2.7.6.1). Catalysed by ribose-phosphate pyrophosphokinase: PRPS2 (101797809), PRPS1 (101798161).
* L-Aspartate <=> Oxaloacetate. L-Aspartate + 2-Oxoglutarate <=> Oxaloacetate + L-Glutamate (R00355, EC 2.6.1.1). Catalysed by aspartate aminotransferase, cytoplasmic: GOT1; aspartate aminotransferase, mitochondrial: GOT2.
* L-Aspartate => L-Asparagine. ATP + L-Aspartate + L-Glutamine + H2O <=> AMP + Diphosphate + L-Asparagine + L-Glutamate (R00578, EC 6.3.5.4). Catalysed by asparagine synthase (glutamine-hydrolysing): ASNS (101797455).
* L-Glutamate => L-Glutamine. ATP + L-Glutamate + Ammonia <=> ADP + Orthophosphate + L-Glutamine (R00253, EC 6.3.1.2). Catalysed by glutamine synthetase: 101794703, GLUL (101799450).
* L-Threonine <=> Glycine. L-Threonine <=> Glycine + Acetaldehyde (R00751, EC 4.1.2.48). Catalysed by threonine aldolase: 113845562.
* Glycine <=> L-Serine. 5,10-Methylenetetrahydrofolate + Glycine + H2O <=> Tetrahydrofolate + L-Serine (R00945, EC 2.1.2.1). Catalysed by glycine hydroxymethyltransferase: SHMT1 (101802281), SHMT2 (101803642).
* L-Serine => Pyruvate. L-Serine <=> Pyruvate + Ammonia (R00220, EC 4.3.1.17, 4.3.1.19). Catalysed by threonine dehydratase: 101802992; L-serine/L-threonine ammonia-lyase: SDSL.
* 2-Oxoglutarate <=> L-Glutamate. L-Alanine + 2-Oxoglutarate <=> Pyruvate + L-Glutamate (R00258, EC 2.6.1.2). Catalysed by alanine transaminase: GPT2 (101793959).
* (S)-1-Pyrroline-5-carboxylate => L-Proline. L-Proline + NAD+ <=> (S)-1-Pyrroline-5-carboxylate + NADH + H+ (R01248, EC 1.5.1.2). Catalysed by pyrroline-5-carboxylate reductase: PYCR3, PYCR1.
* L-Phenylalanine => L-Tyrosine. Tetrahydrobiopterin + L-Phenylalanine + Oxygen <=> Dihydrobiopterin + L-Tyrosine + H2O (R01795, EC 1.14.16.1). Catalysed by phenylalanine-4-hydroxylase: PAH (101793775).
* L-Leucine <=> 4-Methyl-2-oxopentanoate. L-Leucine + 2-Oxoglutarate <=> 4-Methyl-2-oxopentanoate + L-Glutamate (R01090, EC 2.6.1.42). Catalysed by branched-chain amino acid aminotransferase: BCAT1.

## Modules complete in this genome
* Serine biosynthesis, glycerate-3P => serine (M00020)
* Urea cycle (M00029)
* Cysteine biosynthesis, homocysteine + serine => cysteine (M00338)
* Citrate cycle, first carbon oxidation, oxaloacetate => 2-oxoglutarate (M00010)
* Glycolysis, core module involving three-carbon compounds (M00002)
* PRPP biosynthesis, ribose-5P => PRPP (M00005)
* Pentose phosphate pathway, non-oxidative phase, fructose-6P => ribose-5P (M00007)
* Proline biosynthesis, glutamate => proline (M00015)
* Arginine biosynthesis, ornithine => arginine (M00844)
